BdiazoModel (Matthews-Research-Group/Maize-Rhizobia-AMF_FBA): bja00650
Organism: an organism or community that the file does not name
6 reactions and 9 genes.

1. (R)-3-Hydroxybutanoate:NAD+ oxidoreductase, EC 1.1.1.30
   H+ + Nicotinamide adenine dinucleotide - reduced + Acetoacetate <=> Nicotinamide adenine dinucleotide + (R)-3-Hydroxybutanoate  (cytoplasm)
   Genes: blr1488 or blr7029

2. (S)-3-Hydroxybutanoyl-CoA 3-epimerase, EC 5.1.2.3
   H+ + (S)-3-Hydroxybutanoyl-CoA <=> (R)-3-Hydroxybutanoyl-CoA  (cytoplasm)
   Genes: blr1160 or blr2428

3. (3R)-3-Hydroxybutanoyl-CoA hydro-lyase, EC 4.2.1.55
   (R)-3-Hydroxybutanoyl-CoA <=> H2O + H+ + Crotonoyl-CoA  (cytoplasm)
   Genes: blr7857

4. (R)-3-Hydroxybutanoyl-CoA:NADP+ oxidoreductase, EC 1.1.1.36
   (R)-3-Hydroxybutanoyl-CoA + Nicotinamide adenine dinucleotide phosphate <=> 2 H+ + Nicotinamide adenine dinucleotide phosphate - reduced + Acetoacetyl-CoA  (cytoplasm)
   Genes: bll0225 or blr3725

5. (R)-Malate hydro-lyase, EC 4.2.1.31
   D-Malate <=> H2O + Maleic acid  (cytoplasm)

6. (R)-Malate:NAD+ oxidoreductase (decarboxylating), EC 1.1.1.83
   Nicotinamide adenine dinucleotide + D-Malate => Nicotinamide adenine dinucleotide - reduced + Pyruvate + CO2  (cytoplasm)
   Genes: blr2916 or blr6570

Genes: blr7857, bll0225, blr3725, blr1488, blr7029, blr1160, blr2428, blr2916, blr6570